SRR9220699.asm1 (Gibbons-Lab/2021_microbiome_course_data): Amino Acid Metabolism
Organism: an organism or community that the file does not name
51 reactions and 22 genes.
The model file names no subsystems; reactions are grouped by the subsystem or pathway that their identifiers have in BiGG, VMH, KEGG or MetaCyc, so a group may be only a fragment of its pathway.

1. 2 hydroxy 3 methylbutanoate dehydrogenase (2H3MBDH)
   3-Methyl-2-oxobutanoate + H+ + NADH <=> 2 hydroxy 3 methyl butanoate + NAD+  (cytosol)
   Genes: k141_14_51

2. 2 hydroxy 3 methylpentanoate dehydrogenase (2H3MPDH)
   (S)-3-Methyl-2-oxopentanoate + H+ + NADH <=> 2 hydroxy 3 methyl pentanoate + NAD+  (cytosol)
   Genes: k141_14_51

3. 2 methylbutanal dehydrogenase acid forming (2MBALDH)
   2 methylbutyraldehyde + H2O + NAD+ <=> 2 methyl butanoic acid + 2 H+ + NADH  (cytosol)

4. Acetolactate synthase (ACLS_b), EC 2.2.1.6
   (S)-2-Acetolactate + Thiamine diphosphate <=> Hydroxy ethyl Thiamin diphosphate + Pyruvate  (cytosol)
   Genes: k141_101_18

5. O3-Acetyl-L-serine acetate-lyase (adding hydrogen sulfide) (ACSERHS)
   O-Acetyl-L-serine + Reduced thioredoxin + Thiosulfate => Acetate + L-Cysteine + Sulfite + Oxidized thioredoxin + H+  (cytosol)
   Genes: k141_84_3

6. Aspartate transaminase (ASPTA4)
   2-Oxoglutarate + L-Cysteine => L-Glutamate + Mercaptopyruvate  (cytosol)
   Genes: k141_38_9

7. Aminopeptidase (AMPEP5)
   Ala L glu L + H2O <=> L-Alanine + L-Glutamate  (cytosol)
   Genes: k141_61_237

8. L-alanine dehydrogenase (ALAD_L), EC 1.4.1.1
   L-Alanine + H2O + NAD+ => H+ + NADH + Ammonium + Pyruvate  (cytosol)
   Genes: k141_58_74
   Rhea 18405, 18406; KEGG R00396; MetaNetX MNXR95687

9. Aminopeptidase (AMPEP12)
   Ala-Gln + H2O <=> L-Alanine + L-Glutamine  (cytosol)
   Genes: k141_61_237

10. Aminopeptidase (AMPEP13)
   Ala L asp L + H2O <=> L-Alanine + L-Aspartate  (cytosol)
   Genes: k141_61_237

11. Aminopeptidase (AMPEP14)
   H2O + H+ + Met L ala L C8H16N2O3S <=> L-Alanine + L-Methionine  (cytosol)
   Genes: k141_61_237

12. Aminopeptidase (AMPEP2)
   Ala-L-Thr-L + H2O <=> L-Alanine + L-Threonine  (cytosol)
   Genes: k141_61_237

13. Aminopeptidase (AMPEP4)
   L-alanylglycine + H2O <=> L-Alanine + Glycine  (cytosol)
   Genes: k141_61_237

14. Aminopeptidase (AMPEP6)
   Ala-Leu + H2O <=> L-Alanine + L-Leucine  (cytosol)
   Genes: k141_61_237

15. Aminopeptidase (AMPEP7)
   Ala-His + H2O <=> L-Alanine + L-Histidine  (cytosol)
   Genes: k141_61_237

16. Gly-Leu aminopeptidase (GLYLEUAP)
   Gly-Leu + H2O <=> Glycine + L-Leucine + H+  (cytosol)
   Genes: k141_61_237

17. Aminopeptidase (AMPEP1)
   Gly asn L + H2O <=> L-Asparagine + Glycine  (cytosol)
   Genes: k141_61_237

18. Aminopeptidase (AMPEP10)
   Gly asp L + H2O <=> L-Aspartate + Glycine  (cytosol)
   Genes: k141_61_237

19. Argininosuccinate synthase, reversible (ARGSS2)
   L-Aspartate + ATP + L-Citrulline => AMP + N(omega)-(L-Arginino)succinate + Diphosphate + H+  (cytosol)
   Genes: k141_110_29

20. L-Aspartate 2-oxoglutarate aminotransferase (LASP2OA)
   L-Arogenate + Oxaloacetate <=> L-Aspartate + Prephenate + H+  (cytosol)

21. Aminopeptidase (AMPEP3)
   Gly-Gln + H2O <=> L-Glutamine + Glycine  (cytosol)
   Genes: k141_61_237

22. Carbamoyl-phosphate synthase (glutamine-hydrolysing) (CBPS_1)
   2 ATP + L-Glutamine + H2O + Bicarbonate => 2 ADP + Carbamoyl phosphate + L-Glutamate + 2 H+ + Phosphate  (cytosol)
   Genes: k141_84_61 and k141_84_62

23. Ornithine carbamoyltransferase (OCBT_2)
   Carbamoyl phosphate + Ornithine <=> L-Citrulline + H+ + Phosphate  (cytosol)
   Genes: k141_110_39

24. Aminopeptidase (AMPEP8)
   Gly glu L + H2O <=> L-Glutamate + Glycine  (cytosol)
   Genes: k141_61_237

25. Ornithine transacetylase (ORNTAC), EC 2.3.1.35
   N2-Acetyl-L-ornithine + L-Glutamate <=> N-Acetyl-L-glutamate + Ornithine  (cytosol)
   Rhea 15349, 15350; KEGG R02282; MetaNetX MNXR102221

26. Ornithine cyclodeaminase (ORNCD_2)
   Ornithine => Ammonium + L-Proline  (cytosol)
   Genes: k141_74_41

27. Aminopeptidase (AMPEP9)
   Gly-Met + H2O <=> Glycine + L-Methionine  (cytosol)
   Genes: k141_61_237

28. Gly-Cys aminopeptidase (GLYCYSAP)
   Gly-Cys + H2O <=> L-Cysteine + Glycine + H+  (cytosol)
   Genes: k141_61_237

29. Gly-Phe aminopeptidase (GLYPHEAP)
   Gly-Phe + H2O <=> Glycine + L-Phenylalanine + H+  (cytosol)
   Genes: k141_61_237

30. Gly-Try aminopeptidase (GLYTYRAP)
   Gly-Tyr + H2O <=> Glycine + L-Tyrosine + H+  (cytosol)
   Genes: k141_61_237

31. Pyridoxal-5-phosphate synthase (PLPS)
   Glyceraldehyde 3-phosphate + L-Glutamine + Alpha-D-Ribose 5-phosphate => L-Glutamate + 3 H2O + H+ + Phosphate + Pyridoxal 5'-phosphate  (cytosol)
   MetaNetX MNXR103011

32. Phospho-threonine phosphatase (PTHRP)
   H2O + L-Threonine O-3-phosphate <=> Phosphate + L-Threonine  (cytosol)
   Genes: k141_77_82

33. Aminopeptidase (AMPEP11)
   Gly pro L C7H12N2O3 + H2O => Glycine + H+ + L-Proline  (cytosol)
   Genes: k141_61_237

34. Aminopeptidase (AMPEP15)
   H2O + Proline-histidine-glutamine tripeptide => L-Glutamate + L-Histidine + L-Proline  (cytosol)
   Genes: k141_61_237

35. Aminopeptidase (AMPEP16)
   H2O + Lysine-glutamine-glycine tripeptide => L-Glutamate + Glycine + L-Lysine  (cytosol)
   Genes: k141_61_237

36. Aminopeptidase (AMPEP17)
   Glycine-glycine-glutamine tripeptide + H2O => L-Glutamine + 2 Glycine  (cytosol)
   Genes: k141_61_237

37. Aminopeptidase (AMPEP18)
   H2O + Serine-glutamine-glycine tripeptide => L-Glutamate + Glycine + L-Serine  (cytosol)
   Genes: k141_61_237

38. Aspartate-semialdehyde dehydrogenase (ASAD_1)
   4-Phospho-L-aspartate + NADPH + H+ <=> L-Aspartate 4-semialdehyde + NADP+ + Phosphate  (cytosol)
   Genes: k141_50_98

39. Cystathionine gamma-lyase (CYSGL)
   O-Acetyl-L-serine + L-Homocysteine => Acetate + L-Cystathionine + H+  (cytosol)
   Genes: k141_50_111 and k141_50_112

40. 3-deoxy-D-arabino-heptulosonate 7-phosphate synthetase (DDPA_1)
   D-Erythrose 4-phosphate + H2O + Phosphoenolpyruvate => 2-Dehydro-3-deoxy-D-arabino-heptonate 7-phosphate + Phosphate  (cytosol)
   Genes: k141_50_52

41. 3-dehydroquinate synthase (DHQS_2)
   2-Dehydro-3-deoxy-D-arabino-heptonate 7-phosphate => 3-Dehydroquinate + Phosphate  (cytosol)
   Genes: k141_50_51

42. 2 oxobutanoyl coa phosphotransacetylation (PTAILE)
   2-Methylbutanoyl-CoA + Phosphate => 2 methylbutanoyl p + CoA  (cytosol)
   Genes: k141_74_95

43. 2 methylbutanoyl p acyl kinase (ACKILE)
   2 methylbutanoyl p + ADP => 2 methyl butanoic acid + ATP  (cytosol)
   Genes: k141_59_20

44. Isovaleryl coa phosphotransacetylation (PTALEU)
   Isovaleryl-CoA + Phosphate => CoA + Isovaleryl phosphate  (cytosol)
   Genes: k141_74_95

45. Isovaleryl p acyl kinase (ACKLEU)
   ADP + Isovaleryl phosphate => 3 methylbutanoic acid + ATP  (cytosol)
   Genes: k141_59_20

46. Isobutyryl phosphotransacetylase (PTAVAL)
   Isobutyryl-CoA + Phosphate => CoA + Isobutyryl phosphate  (cytosol)
   Genes: k141_74_95

47. Isobutyryl p acyl kinase (ACKVAL)
   ADP + Isobutyryl phosphate => 2 methylpropanoic acid + ATP  (cytosol)
   Genes: k141_59_20

48. 2 methylpropanoic acid transport H symport (2MPAt6)
   2 methylpropanoic acid [cytosol] + H+ [cytosol] <=> 2 methylpropanoic acid [extracellular space] + H+ [extracellular space]

49. Shikimate kinase (SHKK_1)
   ATP + Shikimate => ADP + Shikimate 5-phosphate + H+  (cytosol)
   Genes: k141_50_47

50. 3-phosphoshikimate 1-carboxyvinyltransferase (PSCVT_1)
   Phosphoenolpyruvate + Shikimate 5-phosphate <=> 5-O-(1-Carboxyvinyl)-3-phosphoshikimate + Phosphate  (cytosol)
   Genes: k141_50_48

51. Chorismate synthase (CHORS_1)
   5-O-(1-Carboxyvinyl)-3-phosphoshikimate => Chorismate + Phosphate  (cytosol)
   Genes: k141_50_50

Genes: k141_14_51, k141_59_20, k141_101_18, k141_84_3, k141_58_74, k141_61_237, k141_110_29, k141_50_98, k141_38_9, k141_84_61, k141_84_62, k141_50_50, k141_50_111, k141_50_112, k141_50_52, k141_50_51, k141_110_39, k141_74_41, k141_50_48, k141_74_95, k141_77_82, k141_50_47